Sulfur cycle - Edwardsiella sp. EA181011
KEGG pathway edw01320
Organism: Edwardsiella sp. EA181011 (Prokaryotes > Bacteria > Enterobacteria > Edwardsiella)
Projected from a reference pathway through KEGG orthologs, so not all of it need apply to this organism.
Only part of this genome's gene assignments is listed here.
Class: Pathway map

## Reactions
  Hydrogen sulfide => L-Cysteine. O-Acetyl-L-serine + Hydrogen sulfide <=> L-Cysteine + Acetate (R00897, EC 2.5.1.47). Catalysed by cysteine synthase: QY76_14560.

## Modules complete in this genome
  Cysteine biosynthesis, serine => cysteine (M00021)
